# De Novo Triacylglycerol Biosynthesis TG(24:1(15Z)/18:3(6Z,9Z,12Z)/20:4(5Z,8Z,11Z,14Z)) (SMP0023988, PW024863)

Organism: Homo sapiens
Category: Metabolite Pathway / Metabolic

## Summary
A triglyceride (TG, triacylglycerol, TAG, or triacylglyceride) is an ester derived from glycerol and three fatty acids. Triglycerides are the main constituents of body fat in humans and other animals, as well as vegetable fat. They are also present in the blood to enable the bidirectional transference of adipose fat and blood glucose from the liver, and are a major component of human skin oils. (Wikipedia) De novo biosynthesis of triglycerides is also known as the phosphatidic acid pathway, and it is mainly associated with the liver and adipose tissue. All membrane-localized enzymes are coloured dark green in the image. First, dihydroxyacetone phosphate (or glycerone phosphate) from glycolysis is used by the cytosolic enzyme glycerol-3-phosphate dehydrogenase [NAD(+)] to synthesize sn-glycerol 3-phosphate. Second, the mitochondrial outer membrane enzyme glycerol-3-phosphate acyltransferase esterifies an acyl-group to the sn-1 position of sn-glycerol 3-phosphate to form 1-acyl-sn-glycerol 3-phosphate (lysophosphatidic acid or LPA). The next three steps are localized to the endoplasmic reticulum membrane. The enzyme 1-acyl-sn-glycerol-3-phosphate acyltransferase converts LPA into phosphatidic acid (1,2-diacyl-sn-glycerol 3-phosphate) by esterifying an acyl-group to the sn-2 position of the glycerol backbone. Next, magnesium-dependent phosphatidate phosphatase catalyzes the conversion of phosphatidic acid into diacylglycerol. Last, the enzyme diacylglycerol O-acyltransferase synthesizes triacylglycerol from diacylglycerol and a fatty acyl-CoA.

## Steps
1. NADH + Dihydroxyacetone phosphate + Hydrogen Ion => NAD + Glycerol 3-phosphate; catalysed by Glycerol-3-phosphate dehydrogenase [NAD(+)], cytoplasmic (GPD1)
2. Nervonoyl-CoA + Glycerol 3-phosphate => Coenzyme A + LPA(24:1(15Z)/0:0); catalysed by Glycerol-3-phosphate acyltransferase 1, mitochondrial (GPAM)
3. gamma-Linolenoyl-CoA + LPA(24:1(15Z)/0:0) => Coenzyme A + PA(24:1(15Z)/18:3(6Z,9Z,12Z)); catalysed by 1-acyl-sn-glycerol-3-phosphate acyltransferase alpha (AGPAT1)
4. PA(24:1(15Z)/18:3(6Z,9Z,12Z)) + Water => DG(24:1(15Z)/18:3(6Z,9Z,12Z)/0:0) + Phosphate; catalysed by Phosphatidate phosphatase LPIN1 (LPIN1)
5. Arachidonyl-CoA + DG(24:1(15Z)/18:3(6Z,9Z,12Z)/0:0) => Coenzyme A + TG(24:1(15Z)/18:3(6Z,9Z,12Z)/20:4(5Z,8Z,11Z,14Z)); catalysed by Diacylglycerol O-acyltransferase 1 (DGAT1)

## Linked pathways
Glycolysis via Dihydroxyacetone phosphate

## Proteins
Glycerol-3-phosphate acyltransferase 1, mitochondrial (GPAM, Q9HCL2); Glycerol-3-phosphate dehydrogenase [NAD(+)], cytoplasmic (GPD1, P21695); 1-acyl-sn-glycerol-3-phosphate acyltransferase alpha (AGPAT1, Q99943); Diacylglycerol O-acyltransferase 1 (DGAT1, O75907); Phosphatidate phosphatase LPIN1 (LPIN1, Q14693)

## Metabolites
Arachidonyl-CoA; Coenzyme A; DG(24:1(15Z)/18:3(6Z,9Z,12Z)/0:0); Dihydroxyacetone phosphate; Glycerol 3-phosphate; Hydrogen Ion; LPA(24:1(15Z)/0:0); NAD; NADH; Nervonoyl-CoA; PA(24:1(15Z)/18:3(6Z,9Z,12Z)); Phosphate; TG(24:1(15Z)/18:3(6Z,9Z,12Z)/20:4(5Z,8Z,11Z,14Z)); Water; gamma-Linolenoyl-CoA

## References
PMID 18238778, PMID 21873652, PMID 16214399, PMID 8944226, PMID 24549054, PMID 7772607, PMID 14702039, PMID 17974005